Cardiolipin Biosynthesis CL(14:0/15:0/a-17:0/23:0) (SMP0627538)

Organism: Rattus norvegicus
Category: Metabolite Pathway / Metabolic
Propagated by homology from SMP0199519

Description
Cardiolipin (CL) is an important component of the inner mitochondrial membrane where it constitutes about 20% of the total lipid composition. It is essential for the optimal function of numerous enzymes that are involved in mitochondrial energy metabolism (Wikipedia). Cardiolipin biosynthesis occurs mainly in the mitochondria, but there also exists an alternative synthesis route for CDP-diacylglycerol that takes place in the endoplasmic reticulum. This second route may supplement this pathway. All membrane-localized enzymes are coloured dark green in the image. First, dihydroxyacetone phosphate (or glycerone phosphate) from glycolysis is used by the cytosolic enzyme glycerol-3-phosphate dehydrogenase [NAD(+)] to synthesize sn-glycerol 3-phosphate. Second, the mitochondrial outer membrane enzyme glycerol-3-phosphate acyltransferase esterifies an acyl-group to the sn-1 position of sn-glycerol 3-phosphate to form 1-acyl-sn-glycerol 3-phosphate (lysophosphatidic acid or LPA). Third, the enzyme 1-acyl-sn-glycerol-3-phosphate acyltransferase converts LPA into phosphatidic acid (PA or 1,2-diacyl-sn-glycerol 3-phosphate) by esterifying an acyl-group to the sn-2 position of the glycerol backbone. PA is then transferred to the inner mitochondrial membrane to continue cardiolipin synthesis. Fourth, magnesium-dependent phosphatidate cytidylyltransferase catalyzes the conversion of PA into CDP-diacylglycerol. Fifth, CDP-diacylglycerol--glycerol-3-phosphate 3-phosphatidyltransferase synthesizes phosphatidylglycerophosphate (PGP). Sixth, phosphatidylglycerophosphatase and protein-tyrosine phosphatase dephosphorylates PGP to form phosphatidylglycerol (PG). Last, cardiolipin synthase catalyzes the synthesis of cardiolipin by transferring a phosphatidyl group from a second CDP-diacylglycerol to PG. It requires a divalent metal cation cofactor.

References
PMID 15057822, PMID 22673903, PMID 15489334, PMID 15632090